Lipopolysaccharide biosynthesis in Chlamydia trachomatis serovar D (strain D-EC)
Subsystem of Path2Models BMID000000142202, a genome-scale metabolic model of Chlamydia trachomatis serovar D (strain D-EC). It holds 12 reactions and 16 genes.
The model assigns no subsystems; reactions are grouped by the KEGG pathway of their KEGG reaction, so a group may be only a fragment of its pathway. Arrows are two-way because the pipeline did not curate directions.

- (KDO)2-(lauroyl)-lipid IVA + holo-[acyl-carrier protein] ⇌ a dodecanoyl-[acp] + (KDO)2-lipid IVA in the intracellular. R05146 (EC 2.3.1.-), encoded by CTDEC_0010 or MetaCyc_GJU4_11_MONOMER. KEGG R05146.
- H(+) + CMP + (KDO)2-lipid IVA ⇌ (KDO)-lipid IVA + CMP-3-deoxy-D-manno-octulosonate in the intracellular. CMP-3-deoxy-D-manno-oct-2-ulosonate:(KDO)-lipid IVA 3-deoxy-D-manno-oct-2-ulosonate transferase (EC 2.4.99.13), encoded by CTDEC_0208 or MetaCyc_GJU4_219_MONOMER. KEGG R05074, R06285.
- H(+) + diphosphate(3-) + CMP-3-deoxy-D-manno-octulosonate ⇌ CTP(3-) + 3-deoxy-D-manno-octulosonate in the intracellular. CTP:3-deoxy-D-manno-octulosonate cytidylyltransferase (EC 2.7.7.38), encoded by CTDEC_0182 or MetaCyc_GJU4_191_MONOMER. KEGG R03351.
- phosphate + 3-deoxy-D-manno-octulosonate ⇌ 8-phosphonato-3-deoxy-D-manno-oct-2-ulosonate(3-) + H2O in the intracellular. 3-Deoxy-D-manno-octulosonate-8-phosphate 8-phosphohydrolase (EC 3.1.3.45), no gene assigned. KEGG R03350.
- D-arabinose 5-phosphate + H2O + phosphoenolpyruvate ⇌ 8-phosphonato-3-deoxy-D-manno-oct-2-ulosonate(3-) + phosphate in the intracellular. phosphoenolpyruvate:D-arabinose-5-phosphate C-(1-carboxyvinyl)transferase (phosphate-hydrolysing, 2-carboxy-2-oxoethyl-forming) (EC 2.5.1.55, 4.1.2.16), encoded by CTDEC_0655 or MetaCyc_GJU4_691_MONOMER. KEGG R03254.
- H(+) + (KDO)-lipid IVA + CMP ⇌ lipid IVA(4-) + CMP-3-deoxy-D-manno-octulosonate in the intracellular. CMP-3-deoxy-D-manno-oct-2-ulosonate:lipid IVA 3-deoxy-D-manno-oct-2-ulosonate transferase (EC 2.4.99.12), encoded by CTDEC_0208 or MetaCyc_GJU4_219_MONOMER. KEGG R04658.
- H(+) + lipid IVA(4-) + ADP ⇌ lipid A disaccharide + ATP in the intracellular. ATP:2,3,2',3'-tetrakis(3-hydroxytetradecanoyl)-D-glucosaminyl-beta-D-1,6-glucosaminyl-alpha-phosphate 4-O'-phosphotransferase (EC 2.7.1.130), encoded by CTDEC_0402 or MetaCyc_GJU4_424_MONOMER. KEGG R04657.
- H(+) + lipid A disaccharide + UDP ⇌ UDP-2,3-bis(3-hydroxytetradecanoyl)-D-glucosamine(2-) + lipid X(2-) in the intracellular. UDP-2,3-bis(3-hydroxytetradecanoyl)glucosamine:2,3-bis-(3-hydroxytetradecanoyl)-alpha-D-glucosaminyl-1-phosphate 2,3-bis(3-hydroxytetradecanoyl)-glucosaminyltransferase (EC 2.4.1.182), encoded by CTDEC_0411 or MetaCyc_GJU4_433_MONOMER. KEGG R04606.
- 2 H(+) + lipid X(2-) + UMP(2-) ⇌ UDP-2,3-bis(3-hydroxytetradecanoyl)-D-glucosamine(2-) + H2O in the intracellular. UDP-2,3-bis[(3R)-3-hydroxymyristoyl]-alpha-D-glucosamine 2,3-bis[(3R)-3-hydroxymyristoyl]-beta-D-glucosaminyl 1-phosphate phosphohydrolase (EC 3.6.1.54), no gene assigned. KEGG R04549.
- UDP-2,3-bis(3-hydroxytetradecanoyl)-D-glucosamine(2-) + holo-[acyl-carrier protein] ⇌ (3R)-3-Hydroxytetradecanoyl-[acyl-carrier protein] + UDP-3-O-[(3R)-3-hydroxytetradecanoyl]-D-glucosamine(1-) in the intracellular. (3R)-3-hydroxymyristoyl-[acyl-carrier protein]:UDP-3-O-[(3R)-3-hydroxymyristoyl]-alpha-D-glucosamine N-acetyltransferase (EC 2.3.1.191), encoded by CTDEC_0243. KEGG R04550.
- UDP-3-O-[(3R)-3-hydroxytetradecanoyl]-N-acetyl-alpha-D-glucosamine + holo-[acyl-carrier protein] ⇌ (3R)-3-Hydroxytetradecanoyl-[acyl-carrier protein] + UDP-N-acetyl-alpha-D-glucosamine(2-) in the intracellular. (R)-3-Hydroxytetradecanoly-[acyl-carrier-protein]:UDP-N-acetyl-glucosamine 3-O-(3-hydroxytetradecanoyl)transferase (EC 2.3.1.129), encoded by CTDEC_0531. KEGG R04567.
- H2O + UDP-3-O-[(3R)-3-hydroxytetradecanoyl]-N-acetyl-alpha-D-glucosamine ⇌ UDP-3-O-[(3R)-3-hydroxytetradecanoyl]-D-glucosamine(1-) + acetate in the intracellular. UDP-3-O-[(3R)-3-hydroxymyristoyl]-N-acetylglucosamine amidohydrolase (EC 3.5.1.108), encoded by CTDEC_0533 or MetaCyc_GJU4_564_MONOMER. KEGG R04587.

Genes: CTDEC_0182, MetaCyc_GJU4_191_MONOMER, CTDEC_0402, MetaCyc_GJU4_424_MONOMER, CTDEC_0411, MetaCyc_GJU4_433_MONOMER, CTDEC_0010, MetaCyc_GJU4_11_MONOMER, CTDEC_0208, MetaCyc_GJU4_219_MONOMER, CTDEC_0655, MetaCyc_GJU4_691_MONOMER, CTDEC_0243, CTDEC_0533, MetaCyc_GJU4_564_MONOMER, CTDEC_0531